One subsystem of AGORA2 Staphylococcus aureus subsp aureus JKD6159, a genome-scale metabolic model of Staphylococcus aureus subsp aureus JKD6159, version 2.01: 3 reactions and 8 genes.

reaction | equation | compartment | EC | gene rule | PMID
Superoxide Dismutase | 2 H+ + 2 superoxide -> Hydrogen peroxide + O2 | cytosol | 1.15.1.1 | (SAA6159_RS00585 or SAA6159_RS07895) or (SAA6159_RS07895 or SAA6159_RS00585) | -
hydrogen peroxide reductase (thioredoxin) | Hydrogen peroxide + Reduced thioredoxin -> 2 H2O + Oxidized thioredoxin | cytosol | 1.11.1.7 | SAA6159_RS04080 or SAA6159_RS10050 or SAA6159_RS05310 or SAA6159_RS13210 or SAA6159_RS04050 | -
Hydrogen-Peroxide:Hydrogen-Peroxide Oxidoreductase Ec:1.11.1.6 | 2 Hydrogen peroxide -> 2 H2O + O2 | cytosol | 1.11.1.6 | SAA6159_RS06380 | -

Genes: SAA6159_RS00585, SAA6159_RS07895, SAA6159_RS04080, SAA6159_RS10050, SAA6159_RS05310, SAA6159_RS13210, SAA6159_RS04050, SAA6159_RS06380

Subsystem: ROS detoxification